# Two-component system - Asticcacaulis sp. MM231
KEGG pathway astm02020
Organism: Asticcacaulis sp. MM231 (Prokaryotes > Bacteria > Alphaproteobacteria > Asticcacaulis)
The steps and any description are KEGG's general ones. This genome's genes are matched to them by orthology.
Only part of this genome's gene assignments is listed here.
Class: Environmental Information Processing > Signal transduction

Two-component signal transduction systems enable bacteria to sense, respond, and adapt to changes in their environment or in their intracellular state. Each two-component system consists of a sensor protein-histidine kinase (HK) and a response regulator (RR). In the prototypical two-component pathway, the sensor HK phosphorylates its own conserved His residue in response to a signal(s) in the environment. Subsequently, the phosphoryl group of HK is transferred onto a specific Asp residue on the RR. The activated RR can then effect changes in cellular physiology, often by regulating gene expression. Two-component pathways thus often enable cells to sense and respond to stimuli by inducing changes in transcription.

## Interactions and regulation (reference wiring, genes placed by orthology)
* Key: -> activation, -| inhibition, => induced expression, =| repressed expression, --- binding, -+- dissociation, ..> indirect effect, -/- lost interaction, ... state change.
* Orthophosphate is linked to sasA_13 (relation type not given)
* sasA_13 -> phoB (phosphorylation)
* phoB => MMA231_03843 [ALP]
* Potassium cation is linked to sasA_8/envZ (relation type not given)
* sasA_8/envZ -> ompR_1/ompR_3 (phosphorylation)
* kdpE_1/kdpE_2 => kdpA; kdpB_1; kdpC
* glnD -> glnB
* Nitrogen is linked to sasA_7 (relation type not given)
* sasA_7 -> glnG (phosphorylation)
* Succinate/(S)-Malate/L-Aspartate is linked to dctB (relation type not given)
* dctB -> dctD (phosphorylation)
* sasA_1 -> cseB (phosphorylation)
* the complex of cheA_1/MMA231_03198 [cheA] + MMA231_03917 [mcp]/MMA231_03974 [mcp] -> cheB_3/cheB_6/cheB_10 (phosphorylation)
* cheB_3/cheB_6/cheB_10 -| MMA231_03917 [mcp]/MMA231_03974 [mcp] (demethylation)
* cheR_1/cheR1/cheR_2 -> MMA231_03917 [mcp]/MMA231_03974 [mcp] (methylation)
* rcsC_14 -> pleD; divK/mprA_2 (phosphorylation)
* divK/mprA_2 -> rcsC_13
* divK/mprA_2 -| rcsC_8 (indirect effect)
* rcsC_8 -> chpT (phosphorylation)
* chpT -| cpdR (phosphorylation)
* rcsC_13 -> pleD (phosphorylation)
* pleD is linked to 3',5'-Cyclic diGMP (relation type not given)

## Genes
* fixN (MMA231_03913): cytochrome c oxidase cbb3-type subunit I [K00404; EC 7.1.1.9]
* fixP (MMA231_03910): cytochrome c oxidase cbb3-type subunit III [K00406]
* petA (MMA231_02362): ubiquinol-cytochrome c reductase iron-sulfur subunit [K00411; EC 7.1.1.8]
* fbcH_2 (MMA231_02361): ubiquinol-cytochrome c reductase cytochrome b subunit [K00412]
* fbcH_1 (MMA231_02360): ubiquinol-cytochrome c reductase cytochrome c1 subunit [K00413]
* cydA (MMA231_02714): cytochrome bd ubiquinol oxidase subunit I [K00425; EC 7.1.1.7]
* cydB (MMA231_02713): cytochrome bd ubiquinol oxidase subunit II [K00426; EC 7.1.1.7]
* luxA (MMA231_04350): alkanal monooxygenase alpha chain [K00494; EC 1.14.14.3]
* cheR_1 (MMA231_00629): chemotaxis protein methyltransferase CheR [K00575; EC 2.1.1.80]
* cheR1 (MMA231_03202): chemotaxis protein methyltransferase CheR [K00575; EC 2.1.1.80]
* cheR_2 (MMA231_03966): chemotaxis protein methyltransferase CheR [K00575; EC 2.1.1.80]
* phaA (MMA231_01064): acetyl-CoA C-acetyltransferase [K00626; EC 2.3.1.9]
* thlA (MMA231_01493): acetyl-CoA C-acetyltransferase [K00626; EC 2.3.1.9]
* fadA (MMA231_02431): acetyl-CoA C-acetyltransferase [K00626; EC 2.3.1.9]
* glnD (MMA231_00249): [protein-PII] uridylyltransferase [K00990; EC 2.7.7.59]
* MMA231_03843: hypothetical protein [K01077; EC 3.1.3.1]
* MMA231_01324: alkaline phosphatase D [K01113; EC 3.1.3.1]
* phoD_1 (MMA231_02888): alkaline phosphatase D [K01113; EC 3.1.3.1]
* phoD_2 (MMA231_03867): alkaline phosphatase D [K01113; EC 3.1.3.1]
* glsA (MMA231_02426): glutaminase [K01425; EC 3.5.1.2]
* kdpA (MMA231_01273): potassium-transporting ATPase potassium-binding subunit [K01546]
* kdpB_1 (MMA231_01274): potassium-transporting ATPase ATP-binding subunit [K01547; EC 7.2.2.6]
* kdpC (MMA231_01276): potassium-transporting ATPase KdpC subunit [K01548]
* puuA_1 (MMA231_01534): glutamine synthetase [K01915; EC 6.3.1.2]
* puuA_2 (MMA231_01547): glutamine synthetase [K01915; EC 6.3.1.2]
* glnA (MMA231_01844): glutamine synthetase [K01915; EC 6.3.1.2]
* pstS_1 (MMA231_00577): phosphate transport system substrate-binding protein [K02040]
* pstS_2 (MMA231_02321): phosphate transport system substrate-binding protein [K02040]
* ctaA (MMA231_02005): heme a synthase [K02259; EC 1.17.99.9]
* sctC (MMA231_00363): pilus assembly protein CpaC [K02280]
* dnaA_1 (MMA231_00001): chromosomal replication initiator protein [K02313]
* MMA231_00890: flagellin [K02406]
* fliC_1 (MMA231_01716): flagellin [K02406]
* fliC_3 (MMA231_01720): flagellin [K02406]
* fliC_4 (MMA231_03885): flagellin [K02406]
* pleD (MMA231_01509): two-component system, cell cycle response regulator [K02488; EC 2.7.7.65]
* motA (MMA231_01567): chemotaxis protein MotA [K02556]
* MMA231_00366: hypothetical protein [K02651]
* MMA231_00367: hypothetical protein [K02651]
* rpoN2 (MMA231_00091): RNA polymerase sigma-54 factor [K03092]
* MMA231_03917: hypothetical protein [K03406]
* MMA231_03974: hypothetical protein [K03406]
* MMA231_03198: two-component system, chemotaxis family, sensor kinase CheA [K03407; EC 2.7.13.3]
* cheA_1 (MMA231_03962): two-component system, chemotaxis family, sensor kinase CheA [K03407; EC 2.7.13.3]
* cheB_3 (MMA231_00630): two-component system, chemotaxis family, protein-glutamate methylesterase/glutaminase [K03412; EC 3.1.1.61, 3.5.1.44]
* cheB_6 (MMA231_03201): two-component system, chemotaxis family, protein-glutamate methylesterase/glutaminase [K03412; EC 3.1.1.61, 3.5.1.44]
* cheB_10 (MMA231_03968): two-component system, chemotaxis family, protein-glutamate methylesterase/glutaminase [K03412; EC 3.1.1.61, 3.5.1.44]
* glnB (MMA231_01846): nitrogen regulatory protein P-II 1 [K04751]
* degQ (MMA231_03131): serine protease Do [K04771; EC 3.4.21.107]
* MMA231_00571: hypothetical protein [K07165]
* sasA_13 (MMA231_03318): two-component system, OmpR family, phosphate regulon sensor histidine kinase PhoR [K07636; EC 2.7.13.3]
* sasA_8 (MMA231_02311): two-component system, OmpR family, osmolarity sensor histidine kinase EnvZ [K07638; EC 2.7.13.3]
* envZ (MMA231_03941): two-component system, OmpR family, osmolarity sensor histidine kinase EnvZ [K07638; EC 2.7.13.3]
* phoB (MMA231_03316): two-component system, OmpR family, phosphate regulon response regulator PhoB [K07657]
* ompR_1 (MMA231_02310): two-component system, OmpR family, phosphate regulon response regulator OmpR [K07659]
* ompR_3 (MMA231_03942): two-component system, OmpR family, phosphate regulon response regulator OmpR [K07659]
* kdpE_1 (MMA231_00604): two-component system, OmpR family, KDP operon response regulator KdpE [K07667]
* kdpE_2 (MMA231_01278): two-component system, OmpR family, KDP operon response regulator KdpE [K07667]
* rcsC_13 (MMA231_03122): two-component system, cell cycle sensor histidine kinase PleC [K07716; EC 2.7.13.3]
* dctB (MMA231_03086): two-component system, NtrC family, C4-dicarboxylate transport sensor histidine kinase DctB [K10125; EC 2.7.13.3]
* dctD (MMA231_03087): two-component system, NtrC family, C4-dicarboxylate transport response regulator DctD [K10126]
* norR (MMA231_03225): two-component system, response regulator FlrC [K10943]
* cph1_2 (MMA231_03233): two-component system, chemotaxis family, sensor kinase Cph1 [K11354; EC 2.7.13.3]
* rcsC_14 (MMA231_03189): Sensor histidine kinase RcsC [K11357; EC 2.7.13.3]
* divK (MMA231_01508): two-component system, cell cycle response regulator DivK [K11443]
* mprA_2 (MMA231_02884): two-component system, cell cycle response regulator DivK [K11443]
* bepC (MMA231_01683): outer membrane protein [K12340]
* rcsC_8 (MMA231_01092): two-component system, cell cycle sensor histidine kinase and response regulator CckA [K13587; EC 2.7.13.3]
* chpT (MMA231_03196): histidine phosphotransferase ChpT [K13588]
* cpdR (MMA231_00906): two-component system, cell cycle response regulator CpdR [K13589]
* sasA_7 (MMA231_01932): two-component system, NtrC family, nitrogen regulation sensor histidine kinase NtrY [K13598; EC 2.7.13.3]
* glnG (MMA231_01931): two-component system, NtrC family, nitrogen regulation response regulator NtrX [K13599]
* mprF (MMA231_02759): phosphatidylglycerol lysyltransferase [K14205; EC 2.3.2.3]
* sasA_1 (MMA231_00517): two-component system, OmpR family, sensor histidine kinase ChvG [K14980; EC 2.7.13.3]
* cseB (MMA231_00518): two-component system, OmpR family, response regulator ChvI [K14981]
* regB_1 (MMA231_00006): two-component system, sensor histidine kinase RegB [K15011; EC 2.7.13.3]
* regB_2 (MMA231_03740): two-component system, sensor histidine kinase RegB [K15011; EC 2.7.13.3]
* yfkJ (MMA231_00703): low molecular weight protein-tyrosine phosphatase [K25307; EC 3.1.3.48]
